Other glycan degradation - Limosilactobacillus reuteri subsp. reuteri DSM 20016
KEGG pathway lre00511
Organism: Limosilactobacillus reuteri subsp. reuteri DSM 20016 (Prokaryotes > Bacteria > Bacilli > Limosilactobacillus)
Genes are placed on KEGG's reference pathway by orthology. The organism may not use every step.
Class: Metabolism > Glycan biosynthesis and metabolism

## Genes
  Lreu_0288: glycoside hydrolase family 2, TIM barrel [K01190; EC 3.2.1.23]
  Lreu_0289: glycoside hydrolase, family 42, domain 5, loop region [K01190; EC 3.2.1.23]
